Model Exported from COBRA Toolbox (emilpaulitz/PCM): THF biosynthesis
Organism: an organism or community that the file does not name
6 reactions and 7 genes.

reaction | equation | compartment | EC | gene rule | PMID
Tr_THF | 5,6,7,8-Tetrahydrofolate [cytosol] + THF biosynthesis ex-/import constraint [chloroplast] ⇌ 5,6,7,8-Tetrahydrofolate [chloroplast] | several | - | - | -
R00942: Folylpolyglutamate synthase, second glutamate | Adenosine 5-triphosphate + Glutamate + 2 H+, proton + 5,6,7,8-Tetrahydrofolate ⇌ Adenosine 5-diphosphate + Orthophosphate + THF-L-glutamate; Tetrahydropteroyldiglutamate; | chloroplast | 6.3.2.17 | - | -
R04241: Folylpolyglutamate synthase, third glutamate | Adenosine 5-triphosphate + Glutamate + THF-L-glutamate; Tetrahydropteroyldiglutamate; ⇌ Adenosine 5-diphosphate + Orthophosphate + Tetrahydropteroyltri-L-glutamate | chloroplast | 6.3.2.17 | - | -
R01716: chorismate:L-glutamine aminotransferase; 2.6.1.85 | Glutamine + H+, proton + Chorismate → Glutamate + 4-Amino-4-deoxychorismate | chloroplast | 2.6.1.85 | - | -
R05553: 4-amino-4-deoxychorismate pyruvate-lyase; 4.1.3.38 | 4-Amino-4-deoxychorismate → Pyruvate + H+, proton + 4-Aminobenzoate; p-ABA | chloroplast | 4.1.3.38 | (At1g24807 and At2g29690 and At3g55870 and At5g57890) or (lcl_JAMSHJ010000006.1_prot_KAI5396980.1_4333 and At2g29690 and At3g55870 and At5g57890) or (At1g25220 and At2g29690 and At3g55870 and At5g57890) or (At1g24807 and At2g29690 and At5g05730 and At5g57890) or (lcl_JAMSHJ010000006.1_prot_KAI5396980.1_4333 and At2g29690 and At5g05730 and At5g57890) or (At1g25220 and At2g29690 and At5g05730 and At5g57890) | -
Tr_pABA: p-ABA transporter, precursor for THF production | 4-Aminobenzoate; p-ABA [chloroplast] → 4-Aminobenzoate; p-ABA [cytosol] + THF biosynthesis ex-/import constraint [chloroplast] | several | - | - | -

Genes: At1g24807, At2g29690, At3g55870, At5g57890, lcl_JAMSHJ010000006.1_prot_KAI5396980.1_4333, At1g25220, At5g05730